One subsystem of 359786.13 (emmamglass/PATHGENN), a genome-scale metabolic model of Staphylococcus aureus subsp. aureus JH9: 7 reactions and 18 genes.
The model file names no subsystems; reactions are grouped by the subsystem or pathway that their identifiers have in BiGG, VMH, KEGG or MetaCyc, so a group may be only a fragment of its pathway.
Gene identifiers with a prefix, such as rsa:RSal33209_0845, appear to be sequence matches in KEGG and can belong to other species.

- 2 H2O2 -> O2 + 2 H2O in the cytosol. CAT (EC 1.11.1.21, 1.11.1.6), encoded by rsa:RSal33209_0845 or sau:SA1170.
- Tetrahydrofolate + NAD + Glycine <-> 5-10-Methylenetetrahydrofolate + NADH + CO2 + NH3 in the cytosol. Aminomethyltransferase (EC 1.4.4.2, 1.8.1.4, 2.1.2.10), encoded by sau:SA1365 or sau:SA1349 or sau:SA0946 or snl:BJD96_01255 or sau:SA0760 or sau:SA1367 or sau:SA1366.
- 2-Phosphoglycolate + H2O -> Phosphate + Glycolate in the cytosol. Phosphoglycolate Phosphatase, Glyoxysomal (EC 3.1.3.18), encoded by ccel:CCDG5_1790 or sau:SA0513 or sav:SAV0572.
- NADP + Glycolate <-> Glyoxalate + NADPH + H+ in the cytosol. Glyoxylate Reductase (Nadp+) (EC 1.1.1.26, 1.1.1.79), encoded by bpf:BpOF4_16080.
- NAD + Glycolate <-> NADH + Glyoxalate + H+ in the cytosol. Glycolate dehydrogenase (NAD) (EC 1.1.1.26, 1.1.1.29, 1.1.99.14), encoded by sav:SAV2305 or sav:SAV0930.
- Formate + NAD -> NADH + CO2 in the cytosol. Nad+ Oxidoreductase (EC 1.17.1.9, 1.2.1.2), encoded by sau:SA2102 or saj:SaurJH9_0162.
- (R)-3-Hydroxybutanoyl-CoA <-> H2O + Crotonyl-CoA in the cytosol. (3R)-3-Hydroxybutanoyl-CoA hydro-lyase (EC 4.2.1.55), encoded by ggh:GHH_c22030.

Genes: rsa:RSal33209_0845, sau:SA1170, sau:SA1365, sau:SA1349, sau:SA0946, snl:BJD96_01255, sau:SA0760, sau:SA1367, sau:SA1366, ccel:CCDG5_1790, sau:SA0513, sav:SAV0572, sau:SA2102, saj:SaurJH9_0162, bpf:BpOF4_16080, ggh:GHH_c22030, sav:SAV2305, sav:SAV0930

Subsystem: Glyoxylate and dicarboxylate metabolism